Primary bile acid biosynthesis in Listeria monocytogenes serotype 1/2a str. 10-1321
Subsystem of 1196191.3 (emmamglass/PATHGENN), a genome-scale metabolic model of Listeria monocytogenes serotype 1/2a str. 10-1321. It holds 4 reactions and 2 genes.
The model file names no subsystems; reactions are grouped by the subsystem or pathway that their identifiers have in BiGG, VMH, KEGG or MetaCyc, so a group may be only a fragment of its pathway.
Identifiers like cbf:CLI_2250 are KEGG genes, often of other species, which seem to stand in for this genome's matching genes.

1. Glycochenodeoxycholate amidohydrolase (rxn02795_c), EC 3.5.1.24
   Glycochenodeoxycholate + H2O <=> Chenodiol + Glycine  (cytosol)
   Genes: cbf:CLI_2250 or lmn:LM5578_2268

2. Glycocholate amidohydrolase (rxn04068_c), EC 3.5.1.24
   Glycocholate + H2O <=> Cholate + Glycine  (cytosol)
   Genes: cbf:CLI_2250 or lmn:LM5578_2268

3. Taurocholate amidohydrolase (rxn02015_c), EC 3.5.1.24
   Taurocholate + H2O <=> Taurine + Cholate  (cytosol)
   Genes: cbf:CLI_2250 or lmn:LM5578_2268

4. chenodeoxycholoyltaurine amidohydrolase (rxn02796_c), EC 3.5.1.24, 3.5.1.74
   Taurochenodeoxycholate + H2O <=> Taurine + Chenodiol  (cytosol)
   Genes: cbf:CLI_2250 or lmn:LM5578_2268